Pyruvate metabolism in Saccharomyces cerevisiae S288C
Subsystem of Model Exported from COBRA Toolbox (hongzhonglu/yeast_GEM_multi_omics_analysis), a genome-scale metabolic model of Saccharomyces cerevisiae S288C. It holds 9 reactions and 12 genes.

- acetate + ATP + CoA → acetyl-CoA + AMP + diphosphate in the cytoplasm. acetyl-CoA synthetase, encoded by ACS1 [YAL054C] or ACS2 [YLR153C].
- acetate + ATP + CoA → acetyl-CoA + AMP + diphosphate in the cytoplasm. acetyl-CoA synthetase nuclear, encoded by ACS2 [YLR153C].
- 2-oxoglutarate + acetyl-CoA + H2O → CoA + H+ + homocitrate in the cytoplasm. homocitrate synthase, encoded by LYS21 [YDL131W] or LYS20 [YDL182W]. MetaNetX ID curated (PR #220)
- acetaldehyde + H2O + NADP(+) → acetate + 2 H+ + NADPH in the cytoplasm. aldehyde dehydrogenase (acetylaldehyde, NADP), encoded by ALD5 [YER073W] or ALD4 [YOR374W].
- glutathione + methylglyoxal → (R)-S-lactoylglutathione in the cytoplasm. lactoylglutathione lyase, encoded by GLO1 [YML004C].
- (S)-malate + NAD → CO2 + NADH + pyruvate in the cytoplasm. malic enzyme (NAD), encoded by MAE1 [YKL029C].
- pyruvate + 2-hydroxyglutarate → (R)-lactate + 2-oxoglutarate in the cytoplasm. (R)-2-hydroxyglutarate:pyruvate oxidoreductase, encoded by DLD2 [YDL178W] or DLD3 [YEL071W].
- 2-oxoglutarate + acetyl-CoA + H2O → CoA + H+ + homocitrate in the cytoplasm. homocitrate synthase, encoded by LYS21 [YDL131W] or LYS20 [YDL182W]. MetaNetX ID curated (PR #220)
- ATP + bicarbonate + pyruvate → ADP + H+ + oxaloacetate + phosphate in the cytoplasm. pyruvate carboxylase, encoded by PYC2 [YBR218C] or PYC1 [YGL062W].

Genes: ACS1, ACS2, ALD5, ALD4, LYS21, LYS20, GLO1, MAE1, PYC2, PYC1, DLD2, DLD3